Cardiolipin Biosynthesis CL(15:0/i-16:0/21:0/24:0) (SMP0205217)

Organism: Homo sapiens
Category: Metabolic

Summary
Cardiolipin (CL) is an important component of the inner mitochondrial membrane where it constitutes about 20% of the total lipid composition. It is essential for the optimal function of numerous enzymes that are involved in mitochondrial energy metabolism (Wikipedia). Cardiolipin biosynthesis occurs mainly in the mitochondria, but there also exists an alternative synthesis route for CDP-diacylglycerol that takes place in the endoplasmic reticulum. This second route may supplement this pathway. All membrane-localized enzymes are coloured dark green in the image. First, dihydroxyacetone phosphate (or glycerone phosphate) from glycolysis is used by the cytosolic enzyme glycerol-3-phosphate dehydrogenase [NAD(+)] to synthesize sn-glycerol 3-phosphate. Second, the mitochondrial outer membrane enzyme glycerol-3-phosphate acyltransferase esterifies an acyl-group to the sn-1 position of sn-glycerol 3-phosphate to form 1-acyl-sn-glycerol 3-phosphate (lysophosphatidic acid or LPA). Third, the enzyme 1-acyl-sn-glycerol-3-phosphate acyltransferase converts LPA into phosphatidic acid (PA or 1,2-diacyl-sn-glycerol 3-phosphate) by esterifying an acyl-group to the sn-2 position of the glycerol backbone. PA is then transferred to the inner mitochondrial membrane to continue cardiolipin synthesis. Fourth, magnesium-dependent phosphatidate cytidylyltransferase catalyzes the conversion of PA into CDP-diacylglycerol. Fifth, CDP-diacylglycerol--glycerol-3-phosphate 3-phosphatidyltransferase synthesizes phosphatidylglycerophosphate (PGP). Sixth, phosphatidylglycerophosphatase and protein-tyrosine phosphatase dephosphorylates PGP to form phosphatidylglycerol (PG). Last, cardiolipin synthase catalyzes the synthesis of cardiolipin by transferring a phosphatidyl group from a second CDP-diacylglycerol to PG. It requires a divalent metal cation cofactor.

References
PMID 16678169, PMID 21173190, PMID 22409430, PMID 18238778, PMID 24549054, PMID 7772607, PMID 14702039, PMID 17974005